A KEGG organism pathway
Organism: Vagococcus xieshaowenii (Prokaryotes > Bacteria > Bacilli > Vagococcus)
Derived from the reference map by orthology, which does not show that the pathway is active here.
Only part of this genome's gene assignments is listed here.

Reactions
- Hydrogen sulfide => L-Cysteine. O-Acetyl-L-serine + Hydrogen sulfide <=> L-Cysteine + Acetate (R00897, EC 2.5.1.47). Catalysed by cysteine synthase: cysK (E4Z98_03855).

The pathway described above: Sulfur cycle - Vagococcus xieshaowenii
KEGG pathway vac01320
Class: Pathway map

Sulfur is one of the six most common chemical elements CHNOPS that constitute living organisms. This map shows a biogeochemical cycle of sulfur compounds and how different microorganisms are responsible for chemical transformations under different environments including atmospheric, hydrospheric and lithospheric environments. Details of chemical reactions and responsible enzymes are shown in map00920 for Sulfur metabolism. Here chemical transformations are represented by KEGG modules, including sulfur reduction from elemental sulfur to hydrogen sulfide by sulfur-reducing bacteria and archaea, sulfide oxidation from hydrogen sulfide to elemental sulfur by sulfur-oxidizing phototrophs, sulfur oxidataion from thiosulfate to sulfate by sulfur-oxidizing chemotrophs, dissimilatory sulfate reduction by sulfate-reducing bacteria and archaea, and assimilatory sulfate reduction by both prokaryotes and eukaryotes excluding animals.

Modules complete in this genome
- Cysteine biosynthesis, serine => cysteine (M00021)
